tetrapyrrole biosynthesis II (from glycine) in Maribacter algarum (ex Zhang et al. 2020)
Subsystem of Maribacter_algarum (AuReMe/HoloInteract), a genome-scale metabolic model of Maribacter algarum (ex Zhang et al. 2020). It holds 3 reactions and 3 genes.

1. porphobilinogen synthase (PORPHOBILSYNTH-RXN)
   2 5-aminolevulinate → H+ + 2 H2O + porphobilinogen  (cytosol)
   Genes: FEE95_RS05150

2. hydroxymethylbilane synthase (OHMETHYLBILANESYN-RXN)
   4 porphobilinogen + H2O → preuroporphyrinogen + 4 ammonium  (cytosol)
   Genes: FEE95_RS05105

3. uroporphyrinogen-III synthase (UROGENIIISYN-RXN)
   preuroporphyrinogen → uroporphyrinogen-III + H2O  (cytosol)
   Genes: FEE95_RS08105